Path2Models BMID000000141094: Phosphonate and phosphinate metabolism
Organism: Burkholderia cepacia (strain J2315 / LMG 16656)
9 reactions and 18 genes.
The model assigns no subsystems; reactions are grouped by the KEGG pathway of their KEGG reaction, so a group may be only a fragment of its pathway. Arrows are two-way because the pipeline did not curate directions.

- H(+) + phosphoenolpyruvate <=> 3-phosphonatopyruvate in the intracellular. phosphoenolpyruvate 2,3-phosphonomutase (EC 5.4.2.9), encoded by BCAM1245 or MetaCyc_GJI4_4869_MONOMER.
- H(+) + CO(2) + phosphonoacetaldehyde <=> 2 H(+) + 3-phosphonatopyruvate in the intracellular. 3-phosphonopyruvate carboxy-lyase (EC 4.1.1.82), encoded by MetaCyc_GJI4_4868_MONOMER.
- H2O + hydrogen phosphonatoacetate(2-) <=> H(+) + acetate + phosphate in the intracellular. Phosphonoacetate phosphonohydrolase (EC 3.11.1.2), encoded by BCAS0457 or MetaCyc_GJI4_6134_MONOMER or MetaCyc_GJI4_478_MONOMER.
- H(+) + CoA + N-acetyl demethylphosphinothricin <=> acetyl-CoA(4-) + demethyl-phosphinothricin in the intracellular. acetyl-CoA:demethylphosphinothricin N-acetyltransferase (EC 2.3.1.-), encoded by BCAL1022 or BCAL2850 or BCAM1808.
- (2-aminoethyl)phosphonic acid zwitterion <=> 1-hydroxy-2-aminoethylphosphonic acid in the intracellular. R04249 (EC 1.1.99.-), encoded by BCAL0519 or BCAM0039 or BCAM0630.
- (2-aminoethyl)phosphonic acid zwitterion + pyruvate <=> L-alanine zwitterion + phosphonoacetaldehyde in the intracellular. (2-Aminoethyl)phosphonate:pyruvate aminotransferase (EC 2.6.1.37), encoded by BCAL0446 or BCAM1243 or BCAM2499 or MetaCyc_GJI4_6139_MONOMER or MetaCyc_GJI4_474_MONOMER.
- H2O + phosphonoacetaldehyde <=> H(+) + acetaldehyde + phosphate in the intracellular. 2-Phosphonoacetaldehyde phosphonohydrolase (EC 3.11.1.1), encoded by MetaCyc_GJI4_474_MONOMER.
- 1-carboxylatovinyl carboxylatophosphonate(3-) <=> carboxyphosphinopyruvate in the intracellular. 1-carboxyvinyl carboxyphosphonate phosphorylmutase (EC 2.7.8.23), encoded by MetaCyc_GJI4_6519_MONOMER.
- H(+) + carboxyphosphinopyruvate <=> CO(2) + 3-[hydroxy(oxido)phosphoranyl]pyruvate(2-) in the intracellular. carboxyphosphonopyruvate carboxy-lyase (EC 2.7.8.23), encoded by MetaCyc_GJI4_6519_MONOMER.